Malate exchange in an organism or community that the file does not name
Subsystem of iAK692_autotrophy.xml (MEWorkbench/biocomponents), a genome-scale metabolic model of an organism or community that the file does not name. It holds 2 reactions.

- malate [cytosol] <=> malate [extra_organism]. Malatetex, no gene assigned. Closed in the default model.
Boundary reactions, extra_organism, closed by default: malate.